568814.3 (emmamglass/PATHGENN): Glutathione metabolism
Organism: Streptococcus suis BM407
4 reactions and 5 genes.
The model file names no subsystems; reactions are grouped by the subsystem or pathway that their identifiers have in BiGG, VMH, KEGG or MetaCyc, so a group may be only a fragment of its pathway.
Gene identifiers with a prefix, such as ssb:SSUBM407_1829, appear to be sequence matches in KEGG and can belong to other species.

1. Gamma-Glutamylcysteine Synthetase (rxn27893_c), EC 6.3.2.2
   L-Cysteine + ATP + L-Glutamate => gamma-Glutamylcysteine + ADP + Phosphate + H+  (cytosol)
   Genes: ssb:SSUBM407_1829

2. Isocitrate Dehydrogenase (Nadp+) (rxn33806_c), EC 1.1.1.42
   NADP + Isocitrate => NADPH + CO2 + 2-Oxoglutarate  (cytosol)
   Genes: ssb:SSUBM407_0746

3. GLUTATHIONE PEROXIDASE 6 (rxn33349_c), EC 1.11.1.9
   H2O2 + 2 GSH => 2 H2O + Oxidized glutathione  (cytosol)
   Genes: ssb:SSUBM407_1221

4. Glutathione Reductase (Nadph) (rxn32133_c), EC 1.6.4.2, 1.8.1.7
   NADPH + H+ + Oxidized glutathione <=> NADP + 2 GSH  (cytosol)
   Genes: ssb:SSUBM407_0451 or llm:llmg_2331